245018.3 (emmamglass/ProbioticsAndWomensHealth): Cyanoamino acid metabolism
Organism: Anaerostipes hadrus
3 reactions and 4 genes.
The model file names no subsystems; reactions are grouped by the subsystem or pathway that their identifiers have in BiGG, VMH, KEGG or MetaCyc, so a group may be only a fragment of its pathway.
Gene identifiers with a prefix, such as now:GBF35_11770, appear to be sequence matches in KEGG and can belong to other species.

reaction | equation | compartment | EC | gene rule | PMID
(R)-Prunasin beta-D-glucohydrolase | H2O + (R)-Prunasin <-> Mandelonitrile + ALPHA-D-GLUCOSE | cytosol | 3.2.1.118 | now:GBF35_11770 or lxy:O159_27230 or noa:BKM31_32915 | -
amygdalin beta-glucosidase | (R)-Prunasin + ALPHA-D-GLUCOSE <-> (R)-Amygdalin + H2O | cytosol | 3.2.1.117 | now:GBF35_11770 or lxy:O159_27230 or noa:BKM31_32915 | -
(5-Glutamyl)-peptide:amino-acid 5-glutamyltransferase | L-3-Cyanoalanine + L-Glutamate <-> gamma-Glutamyl-beta-cyanoalanine + H2O | cytosol | 2.3.2.2 | hpaz:K756_11830 | -